40543.27 (emmamglass/ProbioticsAndWomensHealth): Glycerolipid metabolism
Organism: Sneathia sanguinegens
3 reactions and 3 genes.
The model file names no subsystems; reactions are grouped by the subsystem or pathway that their identifiers have in BiGG, VMH, KEGG or MetaCyc, so a group may be only a fragment of its pathway.
Identifiers like apr:Apre_0330 are KEGG genes, often of other species, which seem to stand in for this genome's matching genes.

- 1,2-Diacyl-sn-glycerol + ATP ⇌ 1,2-diacyl-sn-glycerol 3-phosphate + ADP + H+ in the cytosol. ATP:1,2-diacylglycerol 3-phosphotransferase (EC 2.7.1.107), encoded by apr:Apre_0330 or sns:VC03_02060.
- UDP-glucose + 1,2-Diacyl-sn-glycerol ⇌ Glcbeta1->3acyl2Gro + UDP in the cytosol. UDPglucose:1,2-diacylglycerol 3-D-glucosyltransferase (EC 2.4.1.157, 2.4.1.336), encoded by sns:VC03_04930.
- Glcbeta1->3acyl2Gro + UDP-glucose ⇌ Diglucosyl-diacylglycerol + UDP in the cytosol. Diglucosyl diacylglycerol synthase (EC 2.4.1.-, 2.4.1.315), encoded by sns:VC03_04930.

Genes: apr:Apre_0330, sns:VC03_02060, sns:VC03_04930